Organism: Mus musculus
Category: Metabolite Pathway / Metabolic

Summary:
A triglyceride (TG, triacylglycerol, TAG, or triacylglyceride) is an ester derived from glycerol and three fatty acids. Triglycerides are the main constituents of body fat in humans and other animals, as well as vegetable fat. They are also present in the blood to enable the bidirectional transference of adipose fat and blood glucose from the liver, and are a major component of human skin oils. (Wikipedia) De novo biosynthesis of triglycerides is also known as the phosphatidic acid pathway, and it is mainly associated with the liver and adipose tissue. All membrane-localized enzymes are coloured dark green in the image. First, dihydroxyacetone phosphate (or glycerone phosphate) from glycolysis is used by the cytosolic enzyme glycerol-3-phosphate dehydrogenase [NAD(+)] to synthesize sn-glycerol 3-phosphate. Second, the mitochondrial outer membrane enzyme glycerol-3-phosphate acyltransferase esterifies an acyl-group to the sn-1 position of sn-glycerol 3-phosphate to form 1-acyl-sn-glycerol 3-phosphate (lysophosphatidic acid or LPA). The next three steps are localized to the endoplasmic reticulum membrane. The enzyme 1-acyl-sn-glycerol-3-phosphate acyltransferase converts LPA into phosphatidic acid (1,2-diacyl-sn-glycerol 3-phosphate) by esterifying an acyl-group to the sn-2 position of the glycerol backbone. Next, magnesium-dependent phosphatidate phosphatase catalyzes the conversion of phosphatidic acid into diacylglycerol. Last, the enzyme diacylglycerol O-acyltransferase synthesizes triacylglycerol from diacylglycerol and a fatty acyl-CoA.

Reactions among these elements:
1. Dihydroxyacetone phosphate + NADH => Glycerol 3-phosphate + NAD; catalyst: Glycerol-3-phosphate dehydrogenase [NAD(+)], cytoplasmic (Gpd1)
2. Isotetracosanoyl-CoA + Glycerol 3-phosphate => Coenzyme A + LysoPA(i-24:0/0:0); catalyst: Glycerol-3-phosphate acyltransferase (Gpam)
3. LysoPA(i-24:0/0:0) + Anteisopentacosanoyl-CoA => Coenzyme A + PA(i-24:0/a-25:0); catalyst: 1-Acyl-sn-glycerol-3-phosphate acyltransferase
4. PA(i-24:0/a-25:0) + Water => DG(i-24:0/a-25:0/0:0) + Phosphate; catalyst: Phosphatidate phosphatase
5. DG(i-24:0/a-25:0/0:0) + Docosanoyl-CoA => TG(i-24:0/a-25:0/22:0) + Coenzyme A; catalyst: Diacylglycerol O-acyltransferase

Proteins:
Glycerol-3-phosphate dehydrogenase [NAD(+)], cytoplasmic (Gpd1, P13707)

Metabolites:
Anteisopentacosanoyl-CoA; Coenzyme A; DG(i-24:0/a-25:0/0:0); Dihydroxyacetone phosphate; Docosanoyl-CoA; Glycerol 3-phosphate; Hydrogen Ion; Isotetracosanoyl-CoA; LysoPA(i-24:0/0:0); NAD; NADH; PA(i-24:0/a-25:0); Phosphate; TG(i-24:0/a-25:0/22:0); Water

References:
PMID 3027100, PMID 3755721, PMID 3015943, PMID 1721057, PMID 16682971, PMID 16141072, PMID 9299423, PMID 14656967, PMID 15367102, PMID 11792863, PMID 11138012, PMID 9789033

Pathway: De Novo Triacylglycerol Biosynthesis TG(i-24:0/a-25:0/22:0) (SMP0149807)